One subsystem of Path2Models BMID000000142562, a genome-scale metabolic model of Mycoplasma genitalium M6282: 8 reactions and 4 genes.
The model assigns no subsystems; reactions are grouped by the KEGG pathway of their KEGG reaction, so a group may be only a fragment of its pathway. Arrows are two-way because the pipeline did not curate directions.

reaction | equation | compartment | EC | gene rule | PMID
Nicotinate D-ribonucleoside:orthophosphate ribosyltransferase | H(+) + nicotinate + alpha-D-ribose 1-phosphate(2-) ⇌ beta-D-ribosylnicotinate + phosphate | intracellular | 2.4.2.1 | CM3_00280 | -
ATP:nicotinamide-nucleotide adenylyltransferase | H(+) + nicotinate beta-D-ribonucleotide + ATP ⇌ diphosphate(3-) + deamido-NAD(2-) | intracellular | 2.7.7.1, 2.7.7.18 | CM3_01510 | -
deamido-NAD+:ammonia ligase (AMP-forming) | H(+) + diphosphate(3-) + AMP + NAD(+) ⇌ NH4(+) + ATP + deamido-NAD(2-) | intracellular | 6.3.1.5, 6.3.5.1 | CM3_02415 | -
Deamido-NAD+:L-glutamine amido-ligase (AMP-forming) | H2O + ATP + deamido-NAD(2-) + L-glutamine zwitterion ⇌ H(+) + diphosphate(3-) + AMP + NAD(+) + L-glutamate | intracellular | 6.3.1.5, 6.3.5.1 | CM3_02415 | -
ATP:nicotinamide-nucleotide adenylyltransferase | H(+) + ATP + beta-nicotinamide D-ribonucleotide ⇌ diphosphate(3-) + NAD(+) | intracellular | 2.7.7.1, 2.7.7.18 | CM3_01510 | -
ATP:NAD+ 2'-phosphotransferase | H(+) + NADP(+) + ADP ⇌ ATP + NAD(+) | intracellular | 2.7.1.23 | CM3_00775 | -
NADPH:NAD+ oxidoreductase | NADPH + NAD(+) ⇌ NADH(2-) + NADP(+) | intracellular | 1.6.1.1, 1.6.1.2 | CM3_00775 | -
N-Ribosylnicotinamide:orthophosphate ribosyltransferase | H(+) + nicotinamide + alpha-D-ribose 1-phosphate(2-) ⇌ beta-nicotinamide D-riboside + phosphate | intracellular | 2.4.2.1 | CM3_00280 | -

Subsystem: Nicotinate and nicotinamide metabolism